Organism: Homo sapiens
Category: Metabolite Pathway / Metabolic

Summary
A triglyceride (TG, triacylglycerol, TAG, or triacylglyceride) is an ester derived from glycerol and three fatty acids. Triglycerides are the main constituents of body fat in humans and other animals, as well as vegetable fat. They are also present in the blood to enable the bidirectional transference of adipose fat and blood glucose from the liver, and are a major component of human skin oils. (Wikipedia) De novo biosynthesis of triglycerides is also known as the phosphatidic acid pathway, and it is mainly associated with the liver and adipose tissue. All membrane-localized enzymes are coloured dark green in the image. First, dihydroxyacetone phosphate (or glycerone phosphate) from glycolysis is used by the cytosolic enzyme glycerol-3-phosphate dehydrogenase [NAD(+)] to synthesize sn-glycerol 3-phosphate. Second, the mitochondrial outer membrane enzyme glycerol-3-phosphate acyltransferase esterifies an acyl-group to the sn-1 position of sn-glycerol 3-phosphate to form 1-acyl-sn-glycerol 3-phosphate (lysophosphatidic acid or LPA). The next three steps are localized to the endoplasmic reticulum membrane. The enzyme 1-acyl-sn-glycerol-3-phosphate acyltransferase converts LPA into phosphatidic acid (1,2-diacyl-sn-glycerol 3-phosphate) by esterifying an acyl-group to the sn-2 position of the glycerol backbone. Next, magnesium-dependent phosphatidate phosphatase catalyzes the conversion of phosphatidic acid into diacylglycerol. Last, the enzyme diacylglycerol O-acyltransferase synthesizes triacylglycerol from diacylglycerol and a fatty acyl-CoA.

Reactions and transport
1. NADH + Dihydroxyacetone phosphate + Hydrogen Ion => NAD + Glycerol 3-phosphate; catalyst: Glycerol-3-phosphate dehydrogenase [NAD(+)], cytoplasmic (GPD1)
2. Eicosanoyl-CoA + Glycerol 3-phosphate => Coenzyme A + LPA(20:0/0:0); catalyst: Glycerol-3-phosphate acyltransferase 1, mitochondrial (GPAM)
3. LPA(20:0/0:0) + Isoeicosanoyl-CoA => Coenzyme A + PA(20:0/i-20:0); catalyst: 1-acyl-sn-glycerol-3-phosphate acyltransferase alpha (AGPAT1)
4. Water + PA(20:0/i-20:0) => DG(20:0/i-20:0/0:0) + Phosphate; catalyst: Phosphatidate phosphatase LPIN1 (LPIN1)
5. Heptadecanoyl-CoA + DG(20:0/i-20:0/0:0) => Coenzyme A + TG(20:0/i-20:0/17:0); catalyst: Diacylglycerol O-acyltransferase 1 (DGAT1)

Linked pathways
Glycolysis via Dihydroxyacetone phosphate

Proteins
Glycerol-3-phosphate acyltransferase 1, mitochondrial (GPAM, Q9HCL2); Glycerol-3-phosphate dehydrogenase [NAD(+)], cytoplasmic (GPD1, P21695); 1-acyl-sn-glycerol-3-phosphate acyltransferase alpha (AGPAT1, Q99943); Diacylglycerol O-acyltransferase 1 (DGAT1, O75907); Phosphatidate phosphatase LPIN1 (LPIN1, Q14693)

Metabolites
Coenzyme A; DG(20:0/i-20:0/0:0); Dihydroxyacetone phosphate; Eicosanoyl-CoA; Glycerol 3-phosphate; Heptadecanoyl-CoA; Hydrogen Ion; Isoeicosanoyl-CoA; LPA(20:0/0:0); NAD; NADH; PA(20:0/i-20:0); Phosphate; TG(20:0/i-20:0/17:0); Water

References
PMID 18238778, PMID 21873652, PMID 16214399, PMID 8944226, PMID 24549054, PMID 7772607, PMID 14702039, PMID 17974005

Pathway: De Novo Triacylglycerol Biosynthesis TG(20:0/i-20:0/17:0) (SMP0034308, PW035210)